One subsystem of 487.517 (emmamglass/PATHGENN), a genome-scale metabolic model of Neisseria meningitidis: 20 reactions and 22 genes.
The model file names no subsystems; reactions are grouped by the subsystem or pathway that their identifiers have in BiGG, VMH, KEGG or MetaCyc, so a group may be only a fragment of its pathway.
Gene identifiers with a prefix, such as nmw:NMAA_0387, appear to be sequence matches in KEGG and can belong to other species.

1. Udp-2,3-Diacylglucosamine Pyrophosphatase, EC 3.6.1.54
   H2O + UDP-2,3-bis(3-hydroxytetradecanoyl)glucosamine -> Lipid X + 2 H+ + UMP  (cytosol)
   Genes: nmw:NMAA_0387

2. Udp-2,3-Bis(3-Hydroxytetradecanoyl)Glucosamine:2,3-Bis-(3-Hydroxytetradecanoyl)-Alpha-D-Glucosaminyl-1-Phosphate 2,3-Bis(3-Hydroxytetradecanoyl)-Glucosaminyltransferase, EC 2.4.1.182
   UDP-2,3-bis(3-hydroxytetradecanoyl)glucosamine + Lipid X <-> Lipid A disaccharide + UDP  (cytosol)
   Genes: nmh:NMBH4476_0196

3. Lipid-A 4'-Kinase, EC 2.7.1.130
   Lipid A disaccharide + ATP <-> Lipid IV(A) + ADP + H+  (cytosol)
   Genes: nma:NMA0872 or vei:Veis_4893

4. Cmp-3-Deoxy-D-Manno-Oct-2-Ulosonate:Lipid Iva 3-Deoxy-D-Manno-Oct-2-Ulosonate Transferase, EC 2.4.99.12
   CMP-KDO + Lipid IV(A) <-> KDO-lipid IV(A) + CMP + H+  (cytosol)
   Genes: hor:Hore_18890 or nma:NMA0261

5. Cmp-3-Deoxy-D-Manno-Oct-2-Ulosonate:(Kdo)-Lipid Iva 3-Deoxy-D-Manno-Oct-2-Ulosonate Transferase, EC 2.4.99.13
   KDO-lipid IV(A) + CMP-KDO <-> kdo2-lipid iva + CMP + H+  (cytosol)
   Genes: hor:Hore_18890 or nma:NMA0261

6. LAUROYLACYLTRAN-RXN, EC 2.3.1.-, 2.3.1.241
   kdo2-lipid iva + Dodecanoyl-ACP <-> Lauroyl-KDO2-lipid IV(A) + ACP  (cytosol)
   Genes: nmw:NMAA_0342 or nmw:NMAA_1131

7. Endotoxin Synthesis (myristoyl transferase), EC 2.3.1.-
   kdo2-lipid a + ACP <-> Lauroyl-KDO2-lipid IV(A) + Myristoyl-ACP  (cytosol)
   Genes: btrh:F543_17070

8. (3R)-3-Hydroxymyristoyl-[Acyl-Carrier Protein]:Udp-3-O-[(3R)-3-Hydroxymyristoyl]-Alpha-D-Glucosamine N-Acetyltransferase, EC 2.3.1.191
   UDP-2,3-bis(3-hydroxytetradecanoyl)glucosamine + ACP <-> UDP-3-O-(beta-hydroxymyristoyl)-D-glucosamine + HMA  (cytosol)
   Genes: nma:NMA0087

9. LpxC deacetylase, EC 3.5.1.108
   UDP-3-O-(beta-hydroxymyristoyl)-N-acetylglucosamine + H2O <-> Acetate + UDP-3-O-(beta-hydroxymyristoyl)-D-glucosamine  (cytosol)
   Genes: bip:Bint_0589 or nma:NMA0263

10. (R)-3-Hydroxytetradecanoly-[Acyl-Carrier-Protein]:Udp-N-Acetyl-Glucosamine 3-O-(3-Hydroxytetradecanoyl)Transferase, EC 2.3.1.129
   UDP-N-acetylglucosamine + H+ + HMA <-> UDP-3-O-(beta-hydroxymyristoyl)-N-acetylglucosamine + ACP  (cytosol)
   Genes: nmw:NMAA_1801

11. D-Glycero-Alpha-D-Manno-Heptose 1,7-Bisphosphate 7-Phosphohydrolase, EC 3.1.3.83
   (5R)-5-[(1R)-1-hydroxy-2-(phosphonatooxy)ethyl]-1-O-phosphonato-alpha-D-lyxopyranose + H2O <-> 1-O-phosphonato-D-glycero-alpha-D-manno-heptopyranose + Phosphate  (cytosol)
   Genes: nmx:NMA510612_0435

12. 2-Dehydro-3-deoxy-D-octonate-8-phosphate, EC 2.5.1.55, 4.1.2.16
   H2O + Phosphoenolpyruvate + D-Arabinose5-phosphate -> Phosphate + 3-Deoxy-D-manno-octulosonate8-phosphate  (cytosol)
   Genes: nma:NMA1493

13. 3-Deoxy-Manno-Octulosonate-8-Phosphatase, EC 3.1.3.45
   3-Deoxy-D-manno-octulosonate8-phosphate + H2O -> Phosphate + KDO  (cytosol)
   Genes: nmp:NMBB_0394

14. CTP:3-deoxy-D-manno-octulosonate cytidylyltransferase, EC 2.7.7.38
   KDO + CTP -> CMP-KDO + PPi + H+  (cytosol)
   Genes: lyj:FKV23_08795 or nma:NMA0875

15. sedoheptulose 7-phosphate isomerase, EC 5.3.1.28
   Sedoheptulose7-phosphate <-> D-Glycero-D-manno-heptose7-phosphate  (cytosol)
   Genes: nme:NMB2090

16. D-glycero-D-manno-heptose 7-phosphate kinase, EC 2.7.1.167
   D-Glycero-D-manno-heptose7-phosphate + ATP <-> D-Glycero-D-manno-heptose1-7-bisphosphate + ADP + H+  (cytosol)
   Genes: nme:NMB0825

17. D-Glycero-Beta-D-Manno-Heptose 1,7-Bisphosphate 7-Phosphohydrolase, EC 3.1.3.82
   H2O + D-Glycero-D-manno-heptose1-7-bisphosphate <-> Phosphate + D-Glycero-D-manno-heptose1-phosphate  (cytosol)
   Genes: nmx:NMA510612_0435

18. D-glycero-D-manno-hepose 1-phosphate adenyltransferase, EC 2.7.7.70
   D-Glycero-D-manno-heptose1-phosphate + ATP -> ADP-D-glycero-D-manno-heptose + PPi  (cytosol)
   Genes: nmp:NMBB_2388

19. ADP-D-glycero-D-manno-heptose 6-epimerase, EC 5.1.3.20
   ADP-D-glycero-D-manno-heptose <-> ADP-L-glycero-D-manno-heptose  (cytosol)
   Genes: nmw:NMAA_0656

20. D-glycero-alpha-D-manno-heptose 7-phosphate aldose-ketose-isomerase, EC 5.3.1.28
   Sedoheptulose7-phosphate <-> (5R)-5-[(1R)-1-hydroxy-2-(phosphonatooxy)ethyl]-alpha-D-lyxopyranose  (cytosol)
   Genes: nme:NMB2090

Subsystem: Lipopolysaccharide biosynthesis